One subsystem of Phenylobacterium-zucineum (paromita98/RECONSTRUCTION-OF-GENOME-SCALE-METABOLIC-MODEL), a genome-scale metabolic model of Phenylobacterium zucineum: 36 reactions and 31 genes.

1. carbonate hydro-lyase (carbon-dioxide-forming), EC 4.2.1.1
   H+ + H2CO3 <-> CO2 + H2O  (cytosol)
   Genes: NC_011144_1_2007432_2006074 and NC_011144_1_2012427_2011465 and NC_011144_1_2018120_2016936
   KEGG R00132, R10092; MetaNetX MNXR100482

2. Acetyl-CoA:acetyl-CoA C-acetyltransferase, EC 2.3.1.9
   2 Acetyl-CoA <-> CoA + Acetoacetyl-CoA  (cytosol)
   Genes: NC_011144_1_1249111_1247864 or NC_011144_1_2245783_2244569 or NC_011144_1_2677146_2675965 or NC_011144_1_2871891_2870728 or NC_011144_1_3651534_3652730 or NC_011144_1_438655_439815 or NC_011144_1_840349_839177
   KEGG R00238; MetaNetX MNXR95194

3. (S)-3-Hydroxybutanoyl-CoA:NAD+ oxidoreductase, EC 1.1.1.35
   NAD + (S)-3-Hydroxybutyryl-CoA <-> H+ + NADH + Acetoacetyl-CoA  (cytosol)
   Genes: NC_011144_1_3649523_3651433
   KEGG R01975; MetaNetX MNXR100541

4. 3-oxopropanoate:NADP+ oxidoreductase (CoA-malonylating), EC 1.2.1.18
   NADP + CoA + 3-Oxopropanoate <-> H+ + NADPH + Malonyl-CoA  (cytosol)
   Genes: NC_011144_1_202671_204122 or NC_011144_1_2230139_2228661 or NC_011144_1_2827371_2826100
   KEGG R00740; MetaNetX MNXR106663

5. (R)-Methylmalonyl-CoA CoA-carbonylmutase, EC 5.4.99.2
   L-methylmalonyl-CoA <-> Succinyl-CoA  (cytosol)
   Genes: NC_011144_1_1244945_1242816
   KEGG R00833; MetaNetX MNXR101661

6. butanoyl-CoA:acetyl-CoA C-butanoyltransferase, EC 2.3.1.9, 2.3.1.16
   Acetyl-CoA + Butyryl-CoA <-> CoA + 3-Oxohexanoyl-CoA  (cytosol)
   Genes: NC_011144_1_3651537_3652730 or NC_011144_1_438649_439815
   KEGG R01177; MetaNetX MNXR95196

7. (S)-Hydroxyhexanoyl-CoA:NAD+ oxidoreductase, EC 1.1.1.35
   NAD + (S)-Hydroxyhexanoyl-CoA <-> H+ + NADH + 3-Oxohexanoyl-CoA  (cytosol)
   Genes: NC_011144_1_3649523_3651433
   KEGG R04748; MetaNetX MNXR100543

8. Propanoyl-CoA:carbon-dioxide ligase (ADP-forming), EC 6.4.1.3
   ATP + H2CO3 + Propionyl-CoA -> H+ + ADP + Phosphate + D-methylmalonyl-CoA  (cytosol)
   Genes: (NC_011144_1_1450201_1451730 or NC_011144_1_2940698_2942104 or NC_011144_1_3446773_3448362 or NC_011144_1_3477244_3473972) and NC_011144_1_1454632_1456599
   KEGG R01859; MetaNetX MNXR103100

9. Methylmalonyl-CoA epimerase, EC 5.1.99.1
   L-methylmalonyl-CoA <-> D-methylmalonyl-CoA  (cytosol)
   KEGG R02765; MetaNetX MNXR101657

10. (S)-3-Hydroxybutanoyl-CoA hydro-lyase, EC 4.2.1.150
   (S)-3-Hydroxybutyryl-CoA <-> H2O + Crotonyl-CoA  (cytosol)
   KEGG R03026; MetaNetX MNXR97883

11. (3R)-3-Hydroxybutanoyl-CoA hydro-lyase, EC 4.2.1.150
   (R)-3-Hydroxybutanoyl-CoA <-> H2O + Crotonyl-CoA  (cytosol)
   KEGG R03027; MetaNetX MNXR107898

12. rxn03874, EC 4.2.1.150
   H+ + H2O + Crotonyl-CoA <-> 3-Hydroxybutanoyl-CoA  (cytosol)
   KEGG R05595; MetaNetX MNXR109706

13. 3-Hydroxypropionyl-CoA hydro-lyase, EC 4.2.1.17
   3-Hydroxypropanoyl-CoA <-> H2O + Acrylyl-CoA  (cytosol)
   Genes: NC_011144_1_3649514_3651364
   KEGG R03045; MetaNetX MNXR100691

14. (S)-3-Hydroxyhexadecanoyl-CoA:NAD+ oxidoreductase, EC 1.1.1.35
   NAD + (S)-3-Hydroxyhexadecanoyl-CoA <-> H+ + NADH + 3-Oxopalmitoyl-CoA  (cytosol)
   Genes: NC_011144_1_3649523_3651433
   KEGG R04737; MetaNetX MNXR100548

15. (S)-3-Hydroxydodecanoyl-CoA:NAD+ oxidoreductase, EC 1.1.1.35
   NAD + (S)-3-Hydroxydodecanoyl-CoA <-> H+ + NADH + 3-Oxododecanoyl-CoA  (cytosol)
   Genes: NC_011144_1_3649523_3651433
   KEGG R04741; MetaNetX MNXR100546

16. (S)-Hydroxydecanoyl-CoA:NAD+ oxidoreductase, EC 1.1.1.35
   NAD + (S)-Hydroxydecanoyl-CoA <-> H+ + NADH + 3-Oxodecanoyl-CoA  (cytosol)
   Genes: NC_011144_1_3649523_3651433
   KEGG R04743; MetaNetX MNXR100545

17. (S)-Hydroxyoctanoyl-CoA:NAD+ oxidoreductase, EC 1.1.1.35
   NAD + (S)-Hydroxyoctanoyl-CoA <-> H+ + NADH + 3-Oxooctanoyl-CoA  (cytosol)
   Genes: NC_011144_1_3649523_3651433
   KEGG R04745; MetaNetX MNXR100544

18. 3alpha,7alpha,24-trihydroxy-5beta-cholestanoyl-CoA:NAD+ oxidoreductase, EC 1.1.1.35
   NAD + 3alpha,7alpha,24-Trihydroxy-5beta-cholestanoyl-CoA <-> H+ + NADH + 3alpha,7alpha-Dihydroxy-5beta-24-oxocholestanoyl-CoA  (cytosol)
   Genes: NC_011144_1_3649523_3651433
   KEGG R04810; MetaNetX MNXR109134

19. 3alpha,7alpha,12alpha,24-tetrahydroxy-5beta-cholestanoyl-CoA:NAD+ oxidoreductase, EC 1.1.1.35
   NAD + 3alpha,7alpha,12alpha,24-Tetrahydroxy-5beta-cholestanoyl-CoA <-> H+ + NADH + 3alpha,7alpha,12alpha-Trihydroxy-5beta-24-oxocholestanoyl-CoA  (cytosol)
   Genes: NC_011144_1_3649523_3651433
   KEGG R04812; MetaNetX MNXR109136

20. 3alpha,7alpha,12alpha,24-tetrahydroxy-5beta-cholestanoyl-CoA:NAD+ oxidoreductase, EC 1.1.1.35
   NAD + (24R,25R)-3alpha,7alpha,12alpha,24-Tetrahydroxy-5beta-cholestan-26- oyl-CoA <-> H+ + NADH + 3alpha,7alpha,12alpha-Trihydroxy-5beta-24-oxocholestanoyl-CoA  (cytosol)
   Genes: NC_011144_1_3649523_3651433

21. (3S)-3-Hydroxyacyl-CoA:NAD+ oxidoreductase, EC 1.1.1.35
   NAD + (Hydroxymethylphenyl)succinyl-CoA <-> H+ + NADH + Benzoylsuccinyl-CoA  (cytosol)
   Genes: NC_011144_1_3649523_3651433
   KEGG R05575; MetaNetX MNXR109693

22. (S)-3-hydroxyacyl-CoA:NAD+ oxidoreductase, EC 1.1.1.35
   H+ + NADH + 3-Oxoadipyl-CoA -> NAD + (3S)-3-Hydroxyadipyl-CoA  (cytosol)
   Genes: NC_011144_1_3649523_3651433
   KEGG R06941; MetaNetX MNXR100555

23. Acetyl-CoA carbon-dioxide ligase, EC 2.1.3.15
   Acetyl-CoA + carboxybiotin -> Malonyl-CoA + BIOT  (cytosol)
   Genes: NC_011144_1_190041_190868 and NC_011144_1_820050_820985

24. (3S)-3-Hydroxyacyl-CoA:NAD+ oxidoreductase, EC 1.1.1.35
   NAD + (S)-3-Hydroxyacyl-CoA <-> H+ + NADH + 3-Oxoacyl-CoA  (cytosol)
   Genes: NC_011144_1_3649523_3651433
   KEGG R01778; MetaNetX MNXR100551

25. (S)-3-Hydroxytetradecanoyl-CoA:NAD+ oxidoreductase, EC 1.1.1.35
   H+ + NADH + 3-Oxotetradecanoyl-CoA -> NAD + (S)-3-Hydroxytetradecanoyl-CoA  (cytosol)
   Genes: NC_011144_1_3649523_3651433
   KEGG R04739; MetaNetX MNXR100547

26. rxn07680, EC 1.1.1.35
   NAD + 3-Hydroxy-OPC8-CoA <-> H+ + NADH + 3-Oxo-OPC8-CoA  (cytosol)
   Genes: NC_011144_1_3649523_3651433
   KEGG R07890; MetaNetX MNXR111473

27. rxn07684, EC 1.1.1.35
   NAD + 3-Hydroxy-OPC6-CoA <-> H+ + NADH + 3-Oxo-OPC6-CoA  (cytosol)
   Genes: NC_011144_1_3649523_3651433
   KEGG R07894; MetaNetX MNXR111477

28. rxn07688, EC 1.1.1.35
   NAD + 3-Hydroxy-OPC4-CoA <-> H+ + NADH + 3-Oxo-OPC4-CoA  (cytosol)
   Genes: NC_011144_1_3649523_3651433
   KEGG R07898; MetaNetX MNXR111481

29. 3-hydroxy-5-methylhex-4-enoyl-CoA:NAD+ oxidoreductase, EC 1.1.1.35
   NAD + 3-Hydroxy-5-methylhex-4-enoyl-CoA <-> H+ + NADH + 5-Methyl-3-oxo-4-hexenoyl-CoA  (cytosol)
   Genes: NC_011144_1_3649523_3651433
   KEGG R08094; MetaNetX MNXR111673

30. 3-hydroxyacyl-CoA dehydrogenase (3-oxooctadecanoyl-CoA), EC 1.1.1.35
   NAD + (S)-3-Hydroxyoctadecanoyl-CoA -> H+ + NADH + 3-Oxostearoyl-CoA  (cytosol)
   Genes: NC_011144_1_3649523_3651433

31. butanoyl-CoA:carbon-dioxide ligase (ADP-forming), EC 6.4.1.3
   4 H+ + ATP + H2CO3 + Butyryl-CoA -> ADP + Phosphate + Ethylmalonyl-CoA  (cytosol)
   Genes: (NC_011144_1_1450201_1451730 or NC_011144_1_2940698_2942104 or NC_011144_1_3446773_3448362 or NC_011144_1_3477244_3473972) and NC_011144_1_1454632_1456599
   KEGG R08924; MetaNetX MNXR112415

32. 3-Hydroxy-2-methylpropanoate:NAD+ oxidoreductase, EC 1.1.1.35
   NAD + (2R)-3-hydroxy-2-methylpropanoate <-> H+ + NADH + (2S)-2-methyl-3-oxopropanoate  (cytosol)
   Genes: NC_011144_1_3649523_3651433 or NC_011144_1_1883576_1882701

33. 4-hydroxybutyrate:CoA ligase (AMP-forming), EC 6.2.1.40
   ATP + CoA + 4-Hydroxybutanoate -> H+ + AMP + PPi + 4-Hydroxybutyryl-CoA  (cytosol)
   Genes: NC_011144_1_3138347_3136767

34. 3-hydroxypropionate:NADP+ oxidoreductase, EC 1.1.1.298
   H+ + NADPH + 3-Oxopropanoate -> NADP + Hydracrylic acid  (cytosol)

35. biotin-carboxyl-carrier-protein:carbon-dioxide ligase (ADP-forming), EC 6.3.4.14
   ATP + H2CO3 + Holo-[carboxylase] -> H+ + ADP + Phosphate + Carboxybiotin-carboxyl-carrier protein  (cytosol)
   Genes: NC_011144_1_1454632_1456047 or NC_011144_1_2073474_2074805 or NC_011144_1_2931111_2927824 or NC_011144_1_3448380_3450251 or NC_011144_1_3477244_3473972
   KEGG R04385; MetaNetX MNXR96330

36. Acetyl-CoA:carbon-dioxide ligase (ADP-forming), EC 2.1.3.15
   Acetyl-CoA + Carboxybiotin-carboxyl-carrier protein -> Malonyl-CoA + Holo-[carboxylase]  (cytosol)
   Genes: NC_011144_1_190041_190868 and NC_011144_1_820050_820985
   KEGG R04386; MetaNetX MNXR95220

Genes: NC_011144_1_2007432_2006074, NC_011144_1_2012427_2011465, NC_011144_1_2018120_2016936, NC_011144_1_1249111_1247864, NC_011144_1_2245783_2244569, NC_011144_1_2677146_2675965, NC_011144_1_2871891_2870728, NC_011144_1_3651534_3652730, NC_011144_1_438655_439815, NC_011144_1_840349_839177, NC_011144_1_202671_204122, NC_011144_1_2230139_2228661, NC_011144_1_2827371_2826100, NC_011144_1_1244945_1242816, NC_011144_1_3651537_3652730, NC_011144_1_438649_439815, NC_011144_1_1450201_1451730, NC_011144_1_2940698_2942104, NC_011144_1_3446773_3448362, NC_011144_1_3477244_3473972, NC_011144_1_1454632_1456599, NC_011144_1_3649523_3651433, NC_011144_1_3649514_3651364, NC_011144_1_190041_190868, NC_011144_1_820050_820985, NC_011144_1_1454632_1456047, NC_011144_1_2073474_2074805, NC_011144_1_2931111_2927824, NC_011144_1_3448380_3450251, NC_011144_1_1883576_1882701, NC_011144_1_3138347_3136767

Subsystem: 3-hydroxypropanoate/4-hydroxybutanate cycle